One subsystem of iMF721_SMBL3FBC2 (mdziurzynski/tac125-metabolic-model), a genome-scale metabolic model of an organism or community that the file does not name: 3 reactions and 7 genes.
The model file names no subsystems; reactions are grouped by the subsystem or pathway that their identifiers have in BiGG, VMH, KEGG or MetaCyc, so a group may be only a fragment of its pathway.

1. Butanoyl-CoA:(acceptor) 2,3-oxidoreductase, EC 1.3.1.44
   NAD + Butyryl-CoA <=> NADH + H+ + Crotonyl-CoA  (cytosol)
   Genes: PSHA_RS16655 or (PSHA_RS04430 and PSHA_RS09640 and PSHA_RS10515) or PSHA_RS09485 or PSHA_RS04325

2. 6-Amino-2-oxohexanoate cyclation
   2-Oxo-6-aminocaproate => H2O + H+ + delta1-Piperideine-2-carboxylate  (cytosol)
   Genes: none (spontaneous)

3. L-Lysine 2,3-aminomutase, EC 5.4.3.2
   L-Lysine <=> L-beta-Lysine  (cytosol)
   Genes: PSHA_RS02295

Genes: PSHA_RS16655, PSHA_RS04430, PSHA_RS09640, PSHA_RS10515, PSHA_RS09485, PSHA_RS04325, PSHA_RS02295

Subsystem: Lysine degradation